Glutathione metabolism in Enterococcus faecium E1623
Subsystem of AGORA2 Enterococcus faecium E1623, a genome-scale metabolic model of Enterococcus faecium E1623, version 2.01. It holds 4 reactions and 5 genes.

1. Alanyl Aminopeptidase (Cys-Gly), EC 3.4.11.1, 3.4.11.2, 3.4.11.23, 3.4.13.-, 3.4.13.18
   L-cysteinylglycine + H2O → L-cysteine + Glycine  (cytosol)
   Genes: OIO_RS16700 or OIO_RS16935 or OIO_RS14575

2. Gamma-Glutamylcysteine Synthetase, EC 6.3.2.2
   ATP + L-cysteine + L-glutamate → ADP + gamma-L-Glutamyl-L-cysteine + H+ + phosphate  (cytosol)
   Genes: OIO_RS11035

3. Glutathione Synthetase, EC 6.3.2.3
   ATP + gamma-L-Glutamyl-L-cysteine + Glycine → ADP + Reduced glutathione + H+ + phosphate  (cytosol)
   Genes: OIO_RS11035

4. glutathione disulfide reductase, EC 1.8.1.7
   2 Reduced glutathione + NADP+ ⇌ Oxidized glutathione + H+ + NADPH  (cytosol)
   Genes: OIO_RS18165

Genes: OIO_RS16700, OIO_RS16935, OIO_RS14575, OIO_RS11035, OIO_RS18165